One subsystem of GCF_964248195.1 (pascalaldo/bigg_models_data), a genome-scale metabolic model of an organism or community that the file does not name: 1 reaction.
The model file names no subsystems; reactions are grouped by the subsystem or pathway that their identifiers have in BiGG, VMH, KEGG or MetaCyc, so a group may be only a fragment of its pathway.

Boundary reactions, extracellular space, both ways: Nitrate.

Subsystem: NO3 transport